Dioxin degradation in Clostridium sp. BNL1100
Subsystem of Path2Models BMID000000140403, a genome-scale metabolic model of Clostridium sp. BNL1100. It holds 3 reactions and 5 genes.
The model assigns no subsystems; reactions are grouped by the KEGG pathway of their KEGG reaction, so a group may be only a fragment of its pathway. Arrows are two-way because the pipeline did not curate directions.

reaction | equation | compartment | EC | gene rule | PMID
acetaldehyde:NAD+ oxidoreductase (CoA-acetylating) | H(+) + NADH(2-) + acetyl-CoA(4-) <-> CoA + acetaldehyde + NAD(+) | intracellular | 1.2.1.10 | Clo1100_3852 or Clo1100_4002 or MetaCyc_GJVM_3998_MONOMER | -
4-hydroxy-2-oxopentanoate pyruvate-lyase (acetaldehyde-forming) | pyruvate + acetaldehyde <-> 4-hydroxy-2-oxopentanoate | intracellular | 4.1.3.39 | Clo1100_2806 | -
R03966 | (3E)-2-oxohex-3-enedioate <-> (3E)-2-oxohex-3-enedioate | intracellular | 5.3.2.-, 5.3.2.6 | Clo1100_1706 | -